One subsystem of blankName (JBiaggi/GECKO), a genome-scale metabolic model of Yarrowia lipolytica CLIB122: 25 reactions and 27 genes.

1. acetyl-CoA synthetase nuclear
   acetate + ATP + CoA => acetyl-CoA + AMP + diphosphate  (nucleus)
   Genes: YALI0F05962g Closed in the default model.

2. alcohol dehydrogenase (ethanol to acetaldehyde)
   NAD + ethanol => H+_p+1 + NADH + acetaldehyde  (cytoplasm)
   Genes: YALI0A15147g or YALI0A16379g or YALI0D25630g or YALI0E07766g or YALI0E17787g

3. diphosphoglyceromutase
   1,3-bisphospho-D-glycerate <=> H+_p+1 + 2,3-bisphospho-D-glyceric acid  (cytoplasm)
   Genes: YALI0B02728g

4. glyceraldehyde-3-phosphate dehydrogenase
   phosphate + NAD + glyceraldehyde 3-phosphate <=> H+_p+1 + NADH + 1,3-bisphospho-D-glycerate  (cytoplasm)
   Genes: YALI0C06369g

5. pyruvate decarboxylase (acetoin-forming)
   pyruvate + H+_p+1 + acetaldehyde => CO2 + (R)-acetoin  (cytoplasm)
   Genes: YALI0D10131g or YALI0D06930g

6. pyruvate kinase
   H+_p+1 + phosphoenolpyruvate + ADP => pyruvate + ATP  (cytoplasm)
   Genes: YALI0F09185g

7. phosphoglycerate kinase
   ADP + 1,3-bisphospho-D-glycerate <=> ATP + 3-phosphoglycerate  (cytoplasm)
   Genes: YALI0D12400g

8. phosphoglycerate mutase
   3-phosphoglycerate <=> 2-phospho-D-glyceric acid  (cytoplasm)
   Genes: YALI0B02728g

9. enolase
   2-phospho-D-glyceric acid <=> H2O + phosphoenolpyruvate  (cytoplasm)
   Genes: YALI0F16819g

10. acetaldehyde condensation
   2 acetaldehyde => (R)-acetoin  (cytoplasm)
   Genes: YALI0D10131g or YALI0D06930g

11. aldehyde dehydrogenase (acetaldehyde, NADP)
   H2O + NADP(+) + acetaldehyde => 2 H+_p+1 + NADPH + acetate  (cytoplasm)
   Genes: YALI0C03025g Closed in the default model.

12. acetyl-CoA synthetase
   CoA + ATP + acetate => acetyl-CoA + AMP + diphosphate  (cytoplasm)
   Genes: YALI0F05962g

13. acetaldehyde dehydrogenase
   H2O + NAD + acetaldehyde => H+_p+1 + NADH + acetate  (cytoplasm)
   Genes: YALI0D07942g or YALI0F04444g Closed in the default model.

14. aldehyde dehydrogenase (acetylaldehyde, NAD)
   H2O + NAD + acetaldehyde => 2 H+_p+1 + NADH + acetate  (mitochondrion)
   Genes: YALI0E00264g

15. acetyl-CoA synthetase
   ATP + CoA + acetate => AMP + acetyl-CoA + diphosphate  (mitochondrion)
   Genes: YALI0F05962g Closed in the default model.

16. mitochondrial alcohol dehydrogenase
   H+_p+1 + NADH + acetaldehyde => NAD + ethanol  (mitochondrion)
   Genes: YALI0F29623g

17. aldehyde dehydrogenase (acetylaldehyde, NADP)
   H2O + NADP(+) + acetaldehyde => 2 H+_p+1 + NADPH + acetate  (mitochondrion)
   Genes: YALI0E00264g Closed in the default model.

18. hexokinase (D-glucose:ATP)
   ATP + D-glucose => H+_p+1 + ADP + D-glucose 6-phosphate  (cytoplasm)
   Genes: YALI0B22308g or YALI0E15488g

19. glucose-6-phosphate isomerase
   D-glucose 6-phosphate <=> D-fructose 6-phosphate  (cytoplasm)
   Genes: YALI0F07711g

20. phosphofructokinase
   ATP + D-fructose 6-phosphate => H+_p+1 + ADP + D-fructose 1,6-bisphosphate  (cytoplasm)
   Genes: YALI0D16357g

21. fructose-bisphosphatase
   H2O + D-fructose 1,6-bisphosphate => phosphate + D-fructose 6-phosphate  (cytoplasm)
   Genes: YALI0A15972g

22. fructose-bisphosphate aldolase
   D-fructose 1,6-bisphosphate <=> dihydroxyacetone phosphate + glyceraldehyde 3-phosphate  (cytoplasm)
   Genes: YALI0E26004g

23. triose-phosphate isomerase
   dihydroxyacetone phosphate <=> glyceraldehyde 3-phosphate  (cytoplasm)
   Genes: YALI0F05214g

24. phosphoglucomutase
   D-glucose 6-phosphate <=> D-glucose 1-phosphate  (cytoplasm)
   Genes: YALI0E02090g

25. phosphoenolpyruvate carboxykinase
   ATP + oxaloacetate => CO2 + phosphoenolpyruvate + ADP  (cytoplasm)
   Genes: YALI0C16995g

Subsystem: Glycolysis/Gluconeogenesis